EMBL GEMs Bacillus megaterium MSP20 1: Lipopolysaccharide Biosynthesis / Recycling
Organism: Bacillus megaterium MSP20 1
4 reactions.
The model file names no subsystems; reactions are grouped by the subsystem or pathway that their identifiers have in BiGG, VMH, KEGG or MetaCyc, so a group may be only a fragment of its pathway.

1. Galactosyltransferase LPS O antigen biosynthesis
   Undecaprenyl phosphate + UDPgalactose => UMP + Undecaprenyl-diphosphate-galactose  (cytosol)

2. Rhamnosyl transferase LPS O antigen biosynthesis
   DTDP-L-rhamnose + Undecaprenyl-diphosphate-galactose => DTDP + H+ + Undecaprenyl-diphosphate-galactose-rhamnose  (cytosol)

3. Mannosyl transferase LPS O antigen biosynthesis
   GDP-D-mannose + Undecaprenyl-diphosphate-galactose-rhamnose => GDP + H+ + Undecaprenyl-diphosphate-galactose-rhamnose-mannose  (cytosol)

4. Abequosyl transferase LPS O antigen biosynthesis
   Undecaprenyl-diphosphate-galactose-rhamnose-mannose + CDP-abequose => CDP + H+ + Undecaprenyl diphosphate galactose-rhamnose-mannose-abequose  (cytosol)